Cardiolipin Biosynthesis CL(16:0/16:1(9Z)/16:1(9Z)/18:1(11Z)) (SMP0098318, PW099341)

Organism: Drosophila melanogaster
Category: Metabolic

Summary:
Cardiolipin (CL) is an important component of the inner mitochondrial membrane where it constitutes about 20% of the total lipid composition. It is essential for the optimal function of numerous enzymes that are involved in mitochondrial energy metabolism (Wikipedia). Cardiolipin biosynthesis occurs mainly in the mitochondria, but there also exists an alternative synthesis route for CDP-diacylglycerol that takes place in the endoplasmic reticulum. This second route may supplement this pathway. All membrane-localized enzymes are coloured dark green in the image. First, dihydroxyacetone phosphate (or glycerone phosphate) from glycolysis is used by the cytosolic enzyme glycerol-3-phosphate dehydrogenase [NAD(+)] to synthesize sn-glycerol 3-phosphate. Second, the mitochondrial outer membrane enzyme glycerol-3-phosphate acyltransferase esterifies an acyl-group to the sn-1 position of sn-glycerol 3-phosphate to form 1-acyl-sn-glycerol 3-phosphate (lysophosphatidic acid or LPA). Third, the enzyme 1-acyl-sn-glycerol-3-phosphate acyltransferase converts LPA into phosphatidic acid (PA or 1,2-diacyl-sn-glycerol 3-phosphate) by esterifying an acyl-group to the sn-2 position of the glycerol backbone. PA is then transferred to the inner mitochondrial membrane to continue cardiolipin synthesis. Fourth, magnesium-dependent phosphatidate cytidylyltransferase catalyzes the conversion of PA into CDP-diacylglycerol. Fifth, CDP-diacylglycerol--glycerol-3-phosphate 3-phosphatidyltransferase synthesizes phosphatidylglycerophosphate (PGP). Sixth, phosphatidylglycerophosphatase and protein-tyrosine phosphatase dephosphorylates PGP to form phosphatidylglycerol (PG). Last, cardiolipin synthase catalyzes the synthesis of cardiolipin by transferring a phosphatidyl group from a second CDP-diacylglycerol to PG. It requires a divalent metal cation cofactor.

Proteins:
Phosphatidate cytidylyltransferase (CdsA-RA, B6IDT4); BcDNA.GH07066 (mino, Q9Y137); 1-acyl-sn-glycerol-3-phosphate acyltransferase (Agpat1, Q9VYJ4); Glycerol-3-phosphate dehydrogenase [NAD(+)], cytoplasmic (Gpdh, Q9VML0); CDP-diacylglycerol--glycerol-3-phosphate 3-phosphatidyltransferase (PL D, Q9VE36); Phosphatidylglycerophosphatase and protein-tyrosine phosphatase 1 (PTPMT1, Q9VCI6); Probable cardiolipin synthase (CMP-forming) (CLS, Q9VBN4)

Metabolites:
CDP-DG(16:0/16:1(9Z)); CDP-DG(16:1(9Z)/18:1(11Z)); CL(16:0/16:1(9Z)/16:1(9Z)/18:1(11Z)); Coenzyme A; Cytidine monophosphate; Cytidine triphosphate; Dihydroxyacetone phosphate; Glycerol 3-phosphate; Hydrogen Ion; LPA(16:0/0:0); NAD; NADH; PA(16:0/16:1(9Z)); PG(16:0/16:1(9Z)); PGP(16:0/16:1(9Z)); Palmitoleyl-CoA; Palmityl-CoA; Phosphate; Pyrophosphate; Water

Reactions:
1. NADH + Dihydroxyacetone phosphate + Hydrogen Ion => NAD + Glycerol 3-phosphate; catalyst: Glycerol-3-phosphate dehydrogenase [NAD(+)], cytoplasmic (Gpdh)
2. Palmityl-CoA + Glycerol 3-phosphate => Coenzyme A + LPA(16:0/0:0); catalyst: BcDNA.GH07066 (mino)
3. LPA(16:0/0:0) + Palmitoleyl-CoA => Coenzyme A + PA(16:0/16:1(9Z)); catalyst: 1-acyl-sn-glycerol-3-phosphate acyltransferase (Agpat1)
4. Transport: PA(16:0/16:1(9Z)) [Mitochondrial Outer Membrane] => PA(16:0/16:1(9Z)) [Mitochondrial Inner Membrane]
5. Cytidine triphosphate + PA(16:0/16:1(9Z)) => CDP-DG(16:0/16:1(9Z)) + Pyrophosphate; catalyst: Phosphatidate cytidylyltransferase (CdsA-RA); EC 2.7.7.41
6. CDP-DG(16:0/16:1(9Z)) + Glycerol 3-phosphate => PGP(16:0/16:1(9Z)) + Cytidine monophosphate; catalyst: CDP-diacylglycerol--glycerol-3-phosphate 3-phosphatidyltransferase (PL D); EC 2.7.8.5
7. PGP(16:0/16:1(9Z)) + Water => PG(16:0/16:1(9Z)) + Phosphate; catalyst: Phosphatidylglycerophosphatase and protein-tyrosine phosphatase 1 (PTPMT1)
8. PG(16:0/16:1(9Z)) + CDP-DG(16:1(9Z)/18:1(11Z)) => Cytidine monophosphate + CL(16:0/16:1(9Z)/16:1(9Z)/18:1(11Z)); catalyst: Probable cardiolipin synthase (CMP-forming) (CLS)

Linked pathways:
Glycolysis via Dihydroxyacetone phosphate